Toluene degradation in Thioflavicoccus mobilis 8321
Subsystem of Path2Models BMID000000142201, a genome-scale metabolic model of Thioflavicoccus mobilis 8321. It holds 2 reactions and 3 genes.
The model assigns no subsystems; reactions are grouped by the KEGG pathway of their KEGG reaction, so a group may be only a fragment of its pathway. Arrows are two-way because the pipeline did not curate directions.

reaction | equation | compartment | EC | gene rule | PMID
MNXR15357_i: Toluene,NADPH:oxogen oxidoreductase (3-hydroxylating) | H2O + 3-phenylphenol + NADP(+) <=> H(+) + dioxygen + NADPH + toluene | intracellular | 1.14.13.- | Thimo_0571 | -
MNXR7592_i: toluene,NADH:oxygen oxidoreductase (1,2-hydroxylating) | H(+) + NADH(2-) + dioxygen + toluene <=> toluene-cis-1,2-dihydrodiol + NAD(+) | intracellular | 1.14.12.11 | Thimo_1125 or Thimo_2705 | -